One subsystem of SRR22360821_bin.11 (ParkinsonLab/Chicken_microbiome), a genome-scale metabolic model of an organism or community that the file does not name: 3 reactions and 3 genes.

- ATP + NH3 + Deamido-NAD => 2 H+ + PPi + NAD + AMP in the cytosol. deamido-NAD+:ammonia ligase (AMP-forming) (EC 6.3.5.1), encoded by k141_337_539_2434 or k141_59402_5_1624.
- H2O + ATP + Deamido-NAD + L-Glutamine => 2 H+ + PPi + NAD + AMP + L-Glutamate in the cytosol. Deamido-NAD+:L-glutamine amido-ligase (AMP-forming) (EC 6.3.5.1), encoded by k141_337_539_2434 or k141_59402_5_1624.
- Iminoaspartate + Glycerone-phosphate => 2 H2O + Phosphate + Quinolinate in the cytosol. glycerone phosphate:iminosuccinate alkyltransferase (cyclizing) (EC 2.5.1.72), encoded by k141_30987_2194_3066.

Genes: k141_337_539_2434, k141_59402_5_1624, k141_30987_2194_3066

Subsystem: NAD de novo biosynthesis IV (anaerobic)